# Ribosome - Streptomyces sp. 71268
KEGG pathway strz03010
Organism: Streptomyces sp. 71268 (Prokaryotes > Bacteria > Actinomycetota > Streptomyces)
Derived from the reference map by orthology, which does not show that the pathway is active here.
Only part of this genome's gene assignments is listed here.
Class: Genetic Information Processing > Translation

[Genes]
- rplA (OYE22_13070): large subunit ribosomal protein L1 [K02863]
- rplJ (OYE22_13060): large subunit ribosomal protein L10 [K02864]
- rplK (OYE22_13075): large subunit ribosomal protein L11 [K02867]
- rplN (OYE22_12940): large subunit ribosomal protein L14 [K02874]
- rplO (OYE22_12895): large subunit ribosomal protein L15 [K02876]
- rplP (OYE22_12955): large subunit ribosomal protein L16 [K02878]
- rplQ (OYE22_12850): large subunit ribosomal protein L17 [K02879]
- rplR (OYE22_12910): large subunit ribosomal protein L18 [K02881]
- rplT (OYE22_04480): large subunit ribosomal protein L20 [K02887]
- rplU (OYE22_23825): large subunit ribosomal protein L21 [K02888]
- rplV (OYE22_12965): large subunit ribosomal protein L22 [K02890]
- rplW (OYE22_12980): large subunit ribosomal protein L23 [K02892]
- rplX (OYE22_12935): large subunit ribosomal protein L24 [K02895]
- OYE22_11670: 50S ribosomal protein L25/general stress protein Ctc [K02897]
- rpmA (OYE22_23830): large subunit ribosomal protein L27 [K02899]
- rpmB (OYE22_07865): large subunit ribosomal protein L28 [K02902]
- rpmB (OYE22_18010): large subunit ribosomal protein L28 [K02902]
- rpmC (OYE22_12950): large subunit ribosomal protein L29 [K02904]
- rplC (OYE22_12990): large subunit ribosomal protein L3 [K02906]
- rpmD (OYE22_12900): large subunit ribosomal protein L30 [K02907]
- rpmF (OYE22_07830): large subunit ribosomal protein L32 [K02911]
- rpmG (OYE22_13140): large subunit ribosomal protein L33 [K02913]
- rpmG (OYE22_18015): large subunit ribosomal protein L33 [K02913]
- rpmH (OYE22_16025): large subunit ribosomal protein L34 [K02914]
- rpmI (OYE22_04485): large subunit ribosomal protein L35 [K02916]
- rpmJ (OYE22_12870): large subunit ribosomal protein L36 [K02919]
- rplD (OYE22_12985): large subunit ribosomal protein L4 [K02926]
- rplE (OYE22_12930): large subunit ribosomal protein L5 [K02931]
- rplL (OYE22_13055): large subunit ribosomal protein L7/L12 [K02935]
- rplI (OYE22_16165): large subunit ribosomal protein L9 [K02939]
- rpsA (OYE22_26860): small subunit ribosomal protein S1 [K02945]
- rpsK (OYE22_12860): small subunit ribosomal protein S11 [K02948]
- rpsL (OYE22_13035): small subunit ribosomal protein S12 [K02950]
- rpsM (OYE22_12865): small subunit ribosomal protein S13 [K02952]
- rpsO (OYE22_07385): small subunit ribosomal protein S15 [K02956]
- rpsP (OYE22_07745): small subunit ribosomal protein S16 [K02959]
- rpsQ (OYE22_12945): small subunit ribosomal protein S17 [K02961]
- rpsR (OYE22_16160): small subunit ribosomal protein S18 [K02963]
- rpsR (OYE22_18030): small subunit ribosomal protein S18 [K02963]
- rpsS (OYE22_12970): small subunit ribosomal protein S19 [K02965]
- rpsB (OYE22_07660): small subunit ribosomal protein S2 [K02967]
- rpsT (OYE22_24045): 30S ribosomal protein S20 [K02968]
- rpsC (OYE22_12960): small subunit ribosomal protein S3 [K02982]
- rpsD (OYE22_03890): small subunit ribosomal protein S4 [K02986]
- rpsE (OYE22_12905): small subunit ribosomal protein S5 [K02988]
- rpsF (OYE22_16150): small subunit ribosomal protein S6 [K02990]
- rpsG (OYE22_13030): small subunit ribosomal protein S7 [K02992]
- rpsH (OYE22_12920): small subunit ribosomal protein S8 [K02994]
- rpsI (OYE22_12820): small subunit ribosomal protein S9 [K02996]
